matlab (sysbiolux/ISB705MetabolicNetworkModeling): Citric acid cycle
Organism: Homo sapiens
19 reactions and 25 genes.

1. ATP-Citrate Lyase, EC 2.3.3.8, 4.1.3.6
   ATP + CoA + Citric acid => Acetyl-CoA + ADP + Phosphate + Oxalacetic acid  (cytosol)
   Genes: ACLY or ACLY

2. Malate Dehydrogenase, EC 1.1.1.299, 1.1.1.37
   NAD + L-Malic acid <=> Hydrogen Ion + NADH + Oxalacetic acid  (cytosol)
   Genes: MDH2 or MDH1

3. Isocitrate Dehydrogenase (NADP+), EC 1.1.1.42
   NADP + Isocitric acid => CO2 + NADPH + Oxoglutaric acid  (peroxisome)
   Genes: IDH1

4. Succinate Dehydrogenase, EC 1.3.5.1
   FAD + Succinic acid <=> FADH + Fumaric acid  (mitochondrion)
   Genes: SDHA and SDHD and SDHC and SDHB

5. "Fumarase, Mitochondrial", EC 4.2.1.2
   H2O + Fumaric acid <=> L-Malic acid  (mitochondrion)
   Genes: FH

6. "Malate Dehydrogenase, Mitochondrial", EC 1.1.1.299, 1.1.1.37
   NAD + L-Malic acid <=> Hydrogen Ion + NADH + Oxalacetic acid  (mitochondrion)
   Genes: MDH2 or MDH1

7. Citrate Synthase, EC 2.3.3.1, 2.3.3.16, 2.3.3.3
   H2O + Acetyl-CoA + Oxalacetic acid => Hydrogen Ion + CoA + Citric acid  (mitochondrion)
   Genes: CS or CS

8. Aconitate Hydratase, EC 4.2.1.3
   Citric acid <=> Isocitric acid  (mitochondrion)
   Genes: ACO2 or ACO1

9. Isocitrate Dehydrogenase (NAD+), EC 1.1.1.286, 1.1.1.41
   NAD + Isocitric acid => NADH + CO2 + Oxoglutaric acid  (mitochondrion)
   Genes: (IDH3G and IDH3B and IDH3A) or (IDH3B and IDH3G and IDH3A) or (IDH3B and IDH3G and IDH3A) or (IDH3B and IDH3G and IDH3A) or (IDH3G and IDH3A and IDH3B) or (IDH3G and IDH3A and IDH3B)

10. 2-Oxoglutarate Dehydrogenase, EC 1.2.1.52, 1.2.4.2, 1.8.1.4, 2.3.1.61
   NAD + CoA + Oxoglutaric acid => NADH + CO2 + Succinyl-CoA  (mitochondrion)
   Genes: (OGDH and DLD and PDHX and DLST) or (OGDH and DLD and PDHX and DLST)

11. Succinate- Coenzyme A Ligase (GDP-Forming), EC 6.2.1.4
   CoA + Guanosine triphosphate + Succinic acid <=> Phosphate + Guanosine diphosphate + Succinyl-CoA  (mitochondrion)
   Genes: SUCLG1 and SUCLG2

12. Succinate- Coenzyme A Ligase (ADP-Forming), EC 6.2.1.5
   CoA + ATP + Succinic acid <=> ADP + Phosphate + Succinyl-CoA  (mitochondrion)
   Genes: SUCLG1 and SUCLA2

13. Isocitrate Dehydrogenase (NADP+), EC 1.1.1.42
   NADP + Isocitric acid <=> NADPH + CO2 + Oxoglutaric acid  (mitochondrion)
   Genes: IDH2

14. Succinate:Ubiquinone Oxidoreductase
   Ubiquinone-1 + Succinic acid => QH2 + Fumaric acid  (mitochondrion)
   Genes: SDHA and SDHB and SDHC and SDHD

15. "Malate Dehydrogenase, Peroxisomal"
   NAD + L-Malic acid <=> Hydrogen Ion + NADH + Oxalacetic acid  (peroxisome)

16. Aconitase, EC 4.2.1.3
   Citric acid <=> Isocitric acid  (cytosol)
   Genes: ACO2 or ACO1

17. Isocitrate Dehydrogenase (NADP), EC 1.1.1.42
   NADP + Isocitric acid => Oxoglutaric acid + NADPH + CO2  (cytosol)
   Genes: IDH1

18. Fumarase, EC 4.2.1.2
   H2O + Fumaric acid <=> L-Malic acid  (cytosol)
   Genes: FAH

19. Citrate Lyase, EC 4.1.3.6
   Citric acid => Oxalacetic acid + Acetic acid  (cytosol)
   Genes: CLYBL or CLYBL

Genes: ACLY, ACO2, ACO1, OGDH, DLD, PDHX, DLST, CS, FH, IDH3G, IDH3B, IDH3A, IDH1, IDH2, MDH2, MDH1, SDHA, SDHD, SDHC, SDHB, SUCLG1, SUCLG2, SUCLA2, FAH, CLYBL